ModelinRefCondition_26dap_LL (SystemsBioinformatics/cbmpy): tRNA charging
Organism: an organism or community that the file does not name
19 reactions.
The model file names no subsystems; reactions are grouped by the subsystem or pathway that their identifiers have in BiGG, VMH, KEGG or MetaCyc, so a group may be only a fragment of its pathway.

- ATP + L-Serine + tRNA(Ser) → Diphosphate + AMP + L-Seryl-tRNA(Ser) in the cytosol. Seryl-tRNA synthetase (EC 6.1.1.11), no gene assigned.
- ATP + L-Threonine + tRNA(Thr) → Diphosphate + AMP + L-Threonyl-tRNA(Thr) in the cytosol. Threonyl-tRNA synthetase (EC 6.1.1.3), no gene assigned.
- ATP + L-Proline + tRNA(Pro) → Diphosphate + AMP + L-Prolyl-tRNA(Pro) in the cytosol. Prolyl-tRNA synthetase (EC 6.1.1.15), no gene assigned.
- ATP + L-Tryptophan + tRNA(Trp) → Diphosphate + AMP + L-Tryptophanyl-tRNA(Trp) in the cytosol. Tryptophanyl-tRNA synthetase (EC 6.1.1.2), no gene assigned.
- ATP + L-Aspartate + tRNA(Asp) → Diphosphate + AMP + L-Aspartyl-tRNA(Asp) in the cytosol. Aspartyl-tRNA synthetase (EC 6.1.1.12, 6.1.1.23), no gene assigned.
- ATP + L-Alanine + tRNA(Ala) → Diphosphate + AMP + L-Alanyl-tRNA(Ala) in the cytosol. Alanyl-tRNA synthetase (EC 6.1.1.7), no gene assigned.
- ATP + L-Asparagine + tRNA(Asn) → Diphosphate + AMP + L-Asparaginyl-tRNA(Asn) in the cytosol. Asparaginyl-tRNA synthetase (EC 6.1.1.22), no gene assigned.
- ATP + L-Arginine + tRNA(Arg) → Diphosphate + AMP + L-Arginyl-tRNA(Arg) in the cytosol. Arginyl-tRNA synthetase (EC 6.1.1.19), no gene assigned.
- ATP + L-Lysine + tRNA(Lys) → Diphosphate + AMP + L-Lysine-tRNA (Lys) in the cytosol. Lysyl-tRNA synthetase (EC 6.1.1.6), no gene assigned.
- ATP + L-Isoleucine + tRNA(Ile) → Diphosphate + AMP + L-Isoleucyl-tRNA(Ile) in the cytosol. Isoleucyl-tRNA synthetase (EC 6.1.1.5), no gene assigned.
- ATP + L-Leucine + tRNA(Leu) → Diphosphate + AMP + L-Leucyl-tRNA(Leu) in the cytosol. Leucyl-tRNA synthetase (EC 6.1.1.4), no gene assigned.
- ATP + Glycine + tRNA(Gly) → Diphosphate + AMP + Glycyl-tRNA(Gly) in the cytosol. Glycyl-tRNA synthetase (EC 6.1.1.14), no gene assigned.
- ATP + L-Histidine + tRNA(His) → Diphosphate + AMP + L-Histidyl-tRNA(His) in the cytosol. Histidyl-tRNA synthetase (EC 6.1.1.21), no gene assigned.
- ATP + L-Cysteine + tRNA(Cys) → Diphosphate + AMP + L-Cysteinyl-tRNA(Cys) in the cytosol. Cysteinyl-tRNA synthetase (EC 6.1.1.15, 6.1.1.16), no gene assigned.
- ATP + L-Methionine + tRNA(Met) → Diphosphate + AMP + L-Methionyl-tRNA (Met) in the cytosol. Methionyl-tRNA synthetase (EC 6.1.1.10), no gene assigned.
- 10-Formyltetrahydrofolate + L-Methionyl-tRNA (Met) → H+ + 5,6,7,8-Tetrahydrofolate + N-Formylmethionyl-tRNA in the cytosol. Methionyl-tRNA formyltransferase (EC 2.1.2.9), no gene assigned.
- ATP + L-Tyrosine + tRNA(Tyr) → Diphosphate + AMP + L-Tyrosyl-tRNA(Tyr) in the cytosol. tyrosyl-tRNA synthetase (EC 6.1.1.1), no gene assigned.
- ATP + L-Valine + tRNA(Val) → Diphosphate + AMP + L-Valyl-tRNA(Val) in the cytosol. Valyl-tRNA synthetase (EC 6.1.1.9), no gene assigned.
- ATP + L-Phenylalanine + tRNA(Phe) ⇌ Diphosphate + AMP + L-Phenylalanyl-tRNA(Phe) in the cytosol. Phenylalanyl-tRNA synthetase (EC 6.1.1.20), no gene assigned.